Sulfur relay system - Chlamydia trachomatis J/6276tet1
KEGG pathway ctjt04122
Organism: Chlamydia trachomatis J/6276tet1 (Prokaryotes > Bacteria > Chlamydiota > Chlamydia)
The steps and any description are KEGG's general ones. This genome's genes are matched to them by orthology.
Class: Genetic Information Processing > Folding, sorting and degradation

Ubiquitin and ubiquitin-like proteins (Ubls) are signalling messengers that control many cellular functions, such as cell proliferation, apoptosis, and DNA repair. It is suggested that Ub-protein modification evolved from prokaryotic sulfurtransfer systems. Molybdenum cofactor (Moco) and thiamin are sulfur-containing cofactors whose biosynthesis includes a key sulfur transfer step that uses unique sulfur carrier proteins, MoaD and ThiS. Ubiquitin, MoaD, and ThiS are all structurally related proteins whose C-termini are activated through adenylation by homologous E1-like enzymes. s2T biosynthesis may share similar chemistry with Moco and thiamin synthesis. In Saccharomyces cerevisiae, Urm1 and Uba4 function as part of a ubl protein conjugation system, though they have sequence homology to bacterial sulfur-transfer enzymes and the ability to function in sulfur transfer.

Genes
- CTJTET1_03855: cysteine desulfurase [K04487; EC 2.8.1.7]
- CTJTET1_01340: putative cysteine desulfurase [K04487; EC 2.8.1.7]
- mnmA (CTJTET1_01485): tRNA-specific 2-thiouridylase MnmA [K00566; EC 2.8.1.13]
